iCHOv1 (SBRG/bigg_models_data): PHENYLALANINE METABOLISM
Organism: an organism or community that the file does not name
12 reactions and 28 genes.

1. glycine N-phenylacetyltransferase (PHACCOAGLYACm), EC 2.3.1.13, 2.3.1.192
   phenylacetyl-CoA(4-) + Glycine → H+ + Phenylacetylglycine + CoA  (mitochondrion)
   Genes: 100767729

2. L-Phenylalanine oxidase (PHEOX), EC 1.4.3.2
   O2 + H2O + L-phenylalanine → Ammonium + Hydrogen peroxide + keto-phenylpyruvate  (cytosol)
   Genes: (100753207) or (100773063)

3. phenylalanine transaminase (PHETA1), EC 2.6.1.1, 2.6.1.5, 2.6.1.57
   L-phenylalanine + 2-Oxoglutarate ⇌ keto-phenylpyruvate + L-glutamate(1-)  (cytosol)
   Genes: (100762297) or (100750547)

4. Phenylpyruvate:oxygen oxidoreductase (hydroxylating,decarboxylating) (PPOR), EC 1.13.11.27
   O2 + keto-phenylpyruvate → CO2 + 2-Hydroxyphenylacetate  (cytosol)
   Genes: (100768220) or (100752686)

5. phenylalanine transaminase (m) (PHETA1m), EC 2.6.1.1, 2.6.1.5, 2.6.1.57
   L-phenylalanine + 2-Oxoglutarate ⇌ keto-phenylpyruvate + L-glutamate(1-)  (mitochondrion)
   Genes: (100754678) or (100762838)

6. L-Phenylalanine,tetrahydrobiopterin:oxygen oxidoreductase (4-hydroxylating) (PHETHPTOX2)
   O2 + L-phenylalanine + 5,6,7,8-tetrahydrobiopterin → L-tyrosine + 4a-hydroxytetrahydrobiopterin  (cytosol)
   Genes: 100774376

7. L-Phenylalanine carboxy-lyase (PHYCBOXL), EC 4.1.1.28, 4.1.1.53
   H+ + L-phenylalanine → CO2 + 2-phenylethanaminium  (cytosol)
   Genes: 100761742

8. Phenethylamine oxidase (PEAMNO), EC 1.4.3.21, 1.4.3.22, 1.4.3.4
   O2 + H2O + 2-phenylethanaminium → Ammonium + Hydrogen peroxide + phenylacetaldehyde  (cytosol)
   Genes: (100771382) or (100762635) or (100762926) or (100763954)

9. Phenylacetaldehyde:NAD+ oxidoreductase Phenylalanine metabolism / Styrene degradation EC:1.2.1.5 EC:1.2.1.39 (ALDD19x)
   NAD(1-) + H2O + phenylacetaldehyde ⇌ 2 H+ + NADH(2-) + phenylacetate  (cytosol)
   Genes: (100768227) or (100755596) or (100761706) or (100768654) or (100757658) or (100757371) or (100768367) or (100756509) or (100758951) or (100763332) or (100772304) or (100756470) or (100751303)

10. phenylacetate-CoA ligase (PACCOAL), EC 6.2.1.30
   CoA + ATP(4-) + phenylacetate → AMP(2-) + Diphosphate(3-) + phenylacetyl-CoA(4-)  (cytosol)

11. Phenylacetyl-CoA:L-glutamine alpha-N-phenylacetyltransferase (PHACCOAGLNAC), EC 2.3.1.14
   L-glutamine + phenylacetyl-CoA(4-) → CoA + N(2)-phenylacetyl-L-glutamine  (cytosol)

12. aldehyde dehydrogenase (phenylacetaldehyde, NADP) (ALDD19x_P_)
   NADP(-3) + H2O + phenylacetaldehyde → 2 H+ + NADPH(-4) + phenylacetate  (cytosol)
   Genes: (100768227) or (100755596) or (100757658) or (100757371) or (100763332) or (100756470)

Genes: 100768227, 100755596, 100761706, 100768654, 100757658, 100757371, 100768367, 100756509, 100758951, 100763332, 100772304, 100756470, 100751303, 100771382, 100762635, 100762926, 100763954, 100767729, 100753207, 100773063, 100762297, 100750547, 100754678, 100762838, 100768220, 100752686, 100774376, 100761742